Porphyrin and chlorophyll metabolism in an organism or community that the file does not name
Subsystem of iNovo_engineered_2022 (GLBRC/iNovo), a genome-scale metabolic model of an organism or community that the file does not name. It holds 8 reactions and 10 genes.
The model file names no subsystems; reactions are grouped by the subsystem or pathway that their identifiers have in BiGG, VMH, KEGG or MetaCyc, so a group may be only a fragment of its pathway.

1. 5-aminolevulinate hydro-lyase (adding 5-aminolevulinate and cyclizing; porphobilinogen-forming) (R00036)
   2 5-Aminolevulinate → Porphobilinogen + 2 water  (cytosol)
   Genes: SARO_RS00370

2. porphobilinogen:(4-[2-carboxyethyl]-3-[carboxymethyl]pyrrol-2-yl)methyltransferase (hydrolysing) (R00084)
   4 Porphobilinogen + water → Hydroxymethylbilane + 4 Ammonia  (cytosol)
   Genes: SARO_RS14135

3. Hydroxymethylbilane hydro-lyase(cyclizing) (R03165)
   Hydroxymethylbilane → Uroporphyrinogen III + water  (cytosol)
   Genes: SARO_RS14140

4. Uroporphyrinogen-III carboxy-lyase (R03197)
   Uroporphyrinogen III → Coproporphyrinogen III + 4 Carbon dioxide  (cytosol)
   Genes: SARO_RS00590

5. Coproporphyrinogen:oxygen oxidoreductase(decarboxylating) (R03220)
   Coproporphyrinogen III + Oxygen → Protoporphyrinogen IX + 2 Carbon dioxide + 2 water  (cytosol)
   Genes: SARO_RS12770 or SARO_RS10375 or SARO_RS12950

6. protoporphyrinogen-IX:oxygen oxidoreductase (R03222)
   Protoporphyrinogen IX + 3 Oxygen → Protoporphyrin + 3 Hydrogen peroxide  (cytosol)
   Genes: not_added

7. protoheme ferro-lyase (protoporphyrin-forming) (R00310)
   Protoporphyrin + Fe2+ → Protoheme + 2 H+  (cytosol)
   Genes: SARO_RS16940

8. (2E,6E)-farnesyl-diphosphate:protoheme IX farnesyltranstransferase (R07411)
   Protoheme + water + trans,trans-Farnesyl diphosphate → Heme O + Diphosphate  (cytosol)
   Genes: SARO_RS04575

Genes: SARO_RS00370, SARO_RS14135, SARO_RS16940, SARO_RS14140, SARO_RS00590, SARO_RS12770, SARO_RS10375, SARO_RS12950, not_added, SARO_RS04575